Pyrimidine synthesis in Lactobacillus reuteri ERR2221204
Subsystem of AGORA2 Lactobacillus reuteri ERR2221204, a genome-scale metabolic model of Lactobacillus reuteri ERR2221204, version 2.01. It holds 23 reactions and 15 genes.
Reactions are grouped by the subsystem they have in other AGORA2 strains.

1. Carbamoyl-Phosphate Synthase (Glutamine-Hydrolysing), EC 6.3.5.5
   2 ATP + L-glutamine + Water + Bicarbonate → 2 ADP + Carbamoyl phosphate + L-glutamate + 2 proton + hydrogenphosphate  (cytoplasm)
   Genes: (ERR2221204.contigs.RAST.CDS.1562 or ERR2221204.contigs.RAST.CDS.707) and (ERR2221204.contigs.RAST.CDS.1561 or ERR2221204.contigs.RAST.CDS.706)

2. aspartate carbamoyltransferase, EC 2.1.3.2
   L-aspartate + Carbamoyl phosphate → N-Carbamoyl-L-aspartate + proton + hydrogenphosphate  (cytoplasm)
   Genes: ERR2221204.contigs.RAST.CDS.795

3. Dihydroorotase, EC 3.5.2.3
   (S)-dihydroorotate + Water ⇌ N-Carbamoyl-L-aspartate + proton  (cytoplasm)
   Genes: ERR2221204.contigs.RAST.CDS.796

4. CTP Synthase (Glutamine), EC 6.3.4.2
   ATP + L-glutamine + Water + UTP → ADP + CTP + L-glutamate + 2 proton + hydrogenphosphate  (cytoplasm)
   Genes: ERR2221204.contigs.RAST.CDS.171

5. dihydoorotic acid dehydrogenase (quinone8), EC 1.3.5.2
   (S)-dihydroorotate + Ubiquinone-8 → Orotate + Ubiquinol-8  (cytoplasm)
   Genes: ERR2221204.contigs.RAST.CDS.797 and unknown gene

6. Orotidine-5-phosphate pyrophosphate phosphoribosyltransferase, EC 2.4.2.10
   Orotate + 5-Phospho-alpha-D-ribose 1-diphosphate → Orotidine 5-phosphate + Diphosphate  (cytoplasm)
   Genes: ERR2221204.contigs.RAST.CDS.799

7. Orotidine-5-Phosphate Decarboxylase, EC 4.1.1.23
   proton + Orotidine 5-phosphate → Carbon dioxide + UMP  (cytoplasm)
   Genes: ERR2221204.contigs.RAST.CDS.798

8. dihydroorotic acid (menaquinone-8), EC 1.3.5.2
   (S)-dihydroorotate + Menaquinone 8 → Menaquinol 8 + Orotate  (cytoplasm)
   Genes: ERR2221204.contigs.RAST.CDS.797 and unknown gene

9. Uridine Kinase (ATP:Uridine), EC 2.7.1.213, 2.7.1.48
   ATP + Uridine → ADP + proton + UMP  (cytoplasm)
   Genes: ERR2221204.contigs.RAST.CDS.537

10. cytidine kinase (dCTP:Cytidine), EC 2.7.1.48
   Cytidine + dCTP → CMP + dCDP + proton  (cytoplasm)
   Genes: ERR2221204.contigs.RAST.CDS.537

11. cytidine kinase (dUTP:Cytidine), EC 2.7.1.48
   Cytidine + dUTP → CMP + dUDP + proton  (cytoplasm)
   Genes: ERR2221204.contigs.RAST.CDS.537

12. cytidine kinase (dATP:Cytidine), EC 2.7.1.48
   Cytidine + dATP → CMP + dADP + proton  (cytoplasm)
   Genes: ERR2221204.contigs.RAST.CDS.537

13. cytidine kinase (dGTP:Cytidine), EC 2.7.1.48
   Cytidine + dGTP → CMP + dGDP + proton  (cytoplasm)
   Genes: ERR2221204.contigs.RAST.CDS.537

14. cytidine kinase (dTTP:Cytidine), EC 2.7.1.48
   Cytidine + dTTP → CMP + dTDP + proton  (cytoplasm)
   Genes: ERR2221204.contigs.RAST.CDS.537

15. uridine kinase (GTP:Uridine), EC 2.7.1.48
   GTP + Uridine → GDP + proton + UMP  (cytoplasm)
   Genes: ERR2221204.contigs.RAST.CDS.537

16. uridine kinase (ITP:Uridine), EC 2.7.1.48
   ITP(3-) + Uridine → proton + IDP(3-) + UMP  (cytoplasm)
   Genes: ERR2221204.contigs.RAST.CDS.537

17. uridine kinase (UTP:Uridine), EC 2.7.1.48
   Uridine + UTP → proton + UDP + UMP  (cytoplasm)
   Genes: ERR2221204.contigs.RAST.CDS.537

18. uridine kinase (dCTP:Uridine), EC 2.7.1.48
   dCTP + Uridine → dCDP + proton + UMP  (cytoplasm)
   Genes: ERR2221204.contigs.RAST.CDS.537

19. uridine kinase (dUTP:Uridine), EC 2.7.1.48
   dUTP + Uridine → dUDP + proton + UMP  (cytoplasm)
   Genes: ERR2221204.contigs.RAST.CDS.537

20. uridine kinase (dATP:Uridine), EC 2.7.1.48
   dATP + Uridine → dADP + proton + UMP  (cytoplasm)
   Genes: ERR2221204.contigs.RAST.CDS.537

21. uridine kinase (dGTP:Uridine), EC 2.7.1.48
   dGTP + Uridine → dGDP + proton + UMP  (cytoplasm)
   Genes: ERR2221204.contigs.RAST.CDS.537

22. uridine kinase (dTTP:Uridine), EC 2.7.1.48
   dTTP + Uridine → dTDP + proton + UMP  (cytoplasm)
   Genes: ERR2221204.contigs.RAST.CDS.537

23. yUMP synthetase, EC 4.2.1.70
   alpha-D-Ribose 5-phosphate + uracil ⇌ Water + Pseudouridine 5-phosphate  (cytoplasm)
   Genes: (ERR2221204.contigs.RAST.CDS.341 and ERR2221204.contigs.RAST.CDS.1646) or (ERR2221204.contigs.RAST.CDS.705 and unknown genes and ERR2221204.contigs.RAST.CDS.1698)